filtered-Reactions.tbl (DriesClose/Validation-PaRMMoSaHN): inosine-5'-phosphate biosynthesis I
Organism: an organism or community that the file does not name
3 reactions and 2 genes.

- H2O + IMP ⇌ FAICAR in the cytosol. IMP 1,2-hydrolase (decyclizing) (EC 3.5.4.10), encoded by BCPNCO_07290.
- 10-Formyltetrahydrofolate + AICAR ⇌ Tetrahydrofolate + FAICAR in the cytosol. 10-Formyltetrahydrofolate:5'-phosphoribosyl-5-amino-4-imidazolecarboxamide formyltransferase (EC 2.1.2.3), encoded by BCPNCO_07290.
- ATP + L-Aspartate + 5'-Phosphoribosyl-4-carboxy-5-aminoimidazole → Phosphate + H+ + ADP + SAICAR in the cytosol. 1-(5-Phosphoribosyl)-5-amino-4-carboxyimidazole:L-aspartate ligase (ADP-forming) (EC 6.3.2.6), encoded by BCPNCO_07270.